One subsystem of The Consensus Genome-Scale Metabolic Model of Yeast (uditakankananonononono/weird-11-ai-evolved-biofactories), a genome-scale metabolic model of Saccharomyces cerevisiae S288C: 213 reactions and 31 genes (part 2 of 2).

110. phosphatidylinositol 4-kinase (1-16:1, 2-18:1), Golgi membrane, EC 2.7.1.67
   H+ + ATP + 1-phosphatidyl-1D-myo-inositol (1-16:1, 2-18:1) -> ADP + 1-phosphatidyl-1D-myo-inositol 4-phosphate (1-16:1, 2-18:1)  (Golgi membrane)
   Genes: FRQ1 and PIK1
   Evidence: PMID 22345606
   Note: model.S(1640,1525) curated (PR #222)

111. PI 4-P phosphatase (1-16:1, 2-18:1), Golgi membrane, EC 3.1.3.-
   H2O + 1-phosphatidyl-1D-myo-inositol 4-phosphate (1-16:1, 2-18:1) -> phosphate + 2 H+ + 1-phosphatidyl-1D-myo-inositol (1-16:1, 2-18:1)  (Golgi membrane)
   Genes: SAC1
   Evidence: PMID 22345606
   Note: model.S(1640,1847) curated (PR #222)

112. PI 3-P phosphatase (1-18:0, 2-18:1), Golgi membrane, EC 3.1.3.-
   H2O + 1-phosphatidyl-1D-myo-inositol 3-phosphate (1-18:0, 2-18:1) -> phosphate + 2 H+ + 1-phosphatidyl-1D-myo-inositol (1-18:0, 2-18:1)  (Golgi membrane)
   Genes: SAC1
   Evidence: PMID 22345606
   Note: model.S(1640,1816) curated (PR #222)

113. phosphatidylinositol 4-kinase (1-18:0, 2-18:1), Golgi membrane, EC 2.7.1.67
   H+ + ATP + 1-phosphatidyl-1D-myo-inositol (1-18:0, 2-18:1) -> ADP + 1-phosphatidyl-1D-myo-inositol 4-phosphate (1-18:0, 2-18:1)  (Golgi membrane)
   Genes: FRQ1 and PIK1
   Evidence: PMID 22345606
   Note: model.S(1640,1526) curated (PR #222)

114. PI 4-P phosphatase (1-18:0, 2-18:1), Golgi membrane, EC 3.1.3.-
   H2O + 1-phosphatidyl-1D-myo-inositol 4-phosphate (1-18:0, 2-18:1) -> phosphate + 2 H+ + 1-phosphatidyl-1D-myo-inositol (1-18:0, 2-18:1)  (Golgi membrane)
   Genes: SAC1
   Evidence: PMID 22345606
   Note: model.S(1640,1848) curated (PR #222)

115. PI 3-P phosphatase (1-18:1, 2-18:1), Golgi membrane, EC 3.1.3.-
   H2O + 1-phosphatidyl-1D-myo-inositol 3-phosphate (1-18:1, 2-18:1) -> phosphate + 2 H+ + 1-phosphatidyl-1D-myo-inositol (1-18:1, 2-18:1)  (Golgi membrane)
   Genes: SAC1
   Evidence: PMID 22345606
   Note: model.S(1640,1817) curated (PR #222)

116. phosphatidylinositol 4-kinase (1-18:1, 2-18:1), Golgi membrane, EC 2.7.1.67
   H+ + ATP + 1-phosphatidyl-1D-myo-inositol (1-18:1, 2-18:1) -> ADP + 1-phosphatidyl-1D-myo-inositol 4-phosphate (1-18:1, 2-18:1)  (Golgi membrane)
   Genes: FRQ1 and PIK1
   Evidence: PMID 22345606
   Note: model.S(1640,1527) curated (PR #222)

117. PI 4-P phosphatase (1-18:1, 2-18:1), Golgi membrane, EC 3.1.3.-
   H2O + 1-phosphatidyl-1D-myo-inositol 4-phosphate (1-18:1, 2-18:1) -> phosphate + 2 H+ + 1-phosphatidyl-1D-myo-inositol (1-18:1, 2-18:1)  (Golgi membrane)
   Genes: SAC1
   Evidence: PMID 22345606
   Note: model.S(1640,1849) curated (PR #222)

118. PI 3,5-P2 phosphatase (1-16:0, 2-16:1), cell envelope, EC 3.1.3.-, 3.1.3.36
   H2O + 1-phosphatidyl-1D-myo-inositol 3,5-bisphosphate (1-16:0, 2-16:1) -> 2 H+ + 1-phosphatidyl-1D-myo-inositol 3-phosphate (1-16:0, 2-16:1) + phosphate  (cell envelope)
   Genes: INP52 or INP53
   Evidence: PMID 22345606
   Note: model.S(600,1850) curated (PR #222)

119. PI 3-P phosphatase (1-16:0, 2-16:1), cell envelope, EC 3.1.3.-, 3.1.3.36
   H2O + 1-phosphatidyl-1D-myo-inositol 3-phosphate (1-16:0, 2-16:1) -> 2 H+ + 1-phosphatidyl-1D-myo-inositol (1-16:0, 2-16:1) + phosphate  (cell envelope)
   Genes: INP52 or INP53
   Evidence: PMID 22345606
   Note: model.S(600,1786) curated (PR #222)

120. phosphatidylinositol 4-kinase (1-16:0, 2-16:1), cell envelope, EC 2.7.1.67
   H+ + ATP + 1-phosphatidyl-1D-myo-inositol (1-16:0, 2-16:1) -> ADP + 1-phosphatidyl-1D-myo-inositol 4-phosphate (1-16:0, 2-16:1)  (cell envelope)
   Genes: LSB6 or STT4
   Evidence: PMID 22345606
   Note: model.S(600,1504) curated (PR #222)

121. PI 4-P 5-kinase (1-16:0, 2-16:1), cell envelope, EC 2.7.1.68
   H+ + ATP + 1-phosphatidyl-1D-myo-inositol 4-phosphate (1-16:0, 2-16:1) -> ADP + 1-phosphatidyl-1D-myo-inositol 4,5-bisphosphate (1-16:0, 2-16:1)  (cell envelope)
   Genes: MSS4
   Evidence: PMID 22345606
   Note: model.S(600,1552) curated (PR #222)

122. PI 4,5-P2 phosphatase (1-16:0, 2-16:1), cell envelope, EC 3.1.3.-, 3.1.3.36
   1-phosphatidyl-1D-myo-inositol 4,5-bisphosphate (1-16:0, 2-16:1) + H2O -> 2 H+ + 1-phosphatidyl-1D-myo-inositol 4-phosphate (1-16:0, 2-16:1) + phosphate  (cell envelope)
   Genes: INP51 or INP52 or INP53
   Evidence: PMID 22345606
   Note: model.S(600,1866) curated (PR #222)

123. PI 4-P phosphatase (1-16:0, 2-16:1), cell envelope, EC 3.1.3.-, 3.1.3.36
   1-phosphatidyl-1D-myo-inositol 4-phosphate (1-16:0, 2-16:1) + H2O -> 2 H+ + 1-phosphatidyl-1D-myo-inositol (1-16:0, 2-16:1) + phosphate  (cell envelope)
   Genes: INP52 or INP53
   Evidence: PMID 22345606
   Note: model.S(600,1818) curated (PR #222)

124. PI 3,5-P2 phosphatase (1-16:1, 2-16:1), cell envelope, EC 3.1.3.-, 3.1.3.36
   H2O + 1-phosphatidyl-1D-myo-inositol 3,5-bisphosphate (1-16:1, 2-16:1) -> 2 H+ + phosphate + 1-phosphatidyl-1D-myo-inositol 3-phosphate (1-16:1, 2-16:1)  (cell envelope)
   Genes: INP52 or INP53
   Evidence: PMID 22345606
   Note: model.S(600,1851) curated (PR #222)

125. PI 3-P phosphatase (1-16:1, 2-16:1), cell envelope, EC 3.1.3.-, 3.1.3.36
   H2O + 1-phosphatidyl-1D-myo-inositol 3-phosphate (1-16:1, 2-16:1) -> 2 H+ + 1-phosphatidyl-1D-myo-inositol (1-16:1, 2-16:1) + phosphate  (cell envelope)
   Genes: INP52 or INP53
   Evidence: PMID 22345606
   Note: model.S(600,1787) curated (PR #222)

126. phosphatidylinositol 4-kinase (1-16:1, 2-16:1), cell envelope, EC 2.7.1.67
   H+ + ATP + 1-phosphatidyl-1D-myo-inositol (1-16:1, 2-16:1) -> ADP + 1-phosphatidyl-1D-myo-inositol 4-phosphate (1-16:1, 2-16:1)  (cell envelope)
   Genes: LSB6 or STT4
   Evidence: PMID 22345606
   Note: model.S(600,1505) curated (PR #222)

127. PI 4-P 5-kinase (1-16:1, 2-16:1), cell envelope, EC 2.7.1.68
   H+ + ATP + 1-phosphatidyl-1D-myo-inositol 4-phosphate (1-16:1, 2-16:1) -> ADP + 1-phosphatidyl-1D-myo-inositol 4,5-bisphosphate (1-16:1, 2-16:1)  (cell envelope)
   Genes: MSS4
   Evidence: PMID 22345606
   Note: model.S(600,1553) curated (PR #222)

128. PI 4,5-P2 phosphatase (1-16:1, 2-16:1), cell envelope, EC 3.1.3.-, 3.1.3.36
   1-phosphatidyl-1D-myo-inositol 4,5-bisphosphate (1-16:1, 2-16:1) + H2O -> 2 H+ + 1-phosphatidyl-1D-myo-inositol 4-phosphate (1-16:1, 2-16:1) + phosphate  (cell envelope)
   Genes: INP51 or INP52 or INP53
   Evidence: PMID 22345606
   Note: model.S(600,1867) curated (PR #222)

129. PI 4-P phosphatase (1-16:1, 2-16:1), cell envelope, EC 3.1.3.-, 3.1.3.36
   1-phosphatidyl-1D-myo-inositol 4-phosphate (1-16:1, 2-16:1) + H2O -> 2 H+ + 1-phosphatidyl-1D-myo-inositol (1-16:1, 2-16:1) + phosphate  (cell envelope)
   Genes: INP52 or INP53
   Evidence: PMID 22345606
   Note: model.S(600,1819) curated (PR #222)

130. PI 3,5-P2 phosphatase (1-18:0, 2-16:1), cell envelope, EC 3.1.3.-, 3.1.3.36
   H2O + 1-phosphatidyl-1D-myo-inositol 3,5-bisphosphate (1-18:0, 2-16:1) -> 2 H+ + phosphate + 1-phosphatidyl-1D-myo-inositol 3-phosphate (1-18:0, 2-16:1)  (cell envelope)
   Genes: INP52 or INP53
   Evidence: PMID 22345606
   Note: model.S(600,1852) curated (PR #222)

131. PI 3-P phosphatase (1-18:0, 2-16:1), cell envelope, EC 3.1.3.-, 3.1.3.36
   H2O + 1-phosphatidyl-1D-myo-inositol 3-phosphate (1-18:0, 2-16:1) -> 2 H+ + 1-phosphatidyl-1D-myo-inositol (1-18:0, 2-16:1) + phosphate  (cell envelope)
   Genes: INP52 or INP53
   Evidence: PMID 22345606
   Note: model.S(600,1788) curated (PR #222)

132. phosphatidylinositol 4-kinase (1-18:0, 2-16:1), cell envelope, EC 2.7.1.67
   H+ + ATP + 1-phosphatidyl-1D-myo-inositol (1-18:0, 2-16:1) -> ADP + 1-phosphatidyl-1D-myo-inositol 4-phosphate (1-18:0, 2-16:1)  (cell envelope)
   Genes: LSB6 or STT4
   Evidence: PMID 22345606
   Note: model.S(600,1506) curated (PR #222)

133. PI 4-P 5-kinase (1-18:0, 2-16:1), cell envelope, EC 2.7.1.68
   H+ + ATP + 1-phosphatidyl-1D-myo-inositol 4-phosphate (1-18:0, 2-16:1) -> ADP + 1-phosphatidyl-1D-myo-inositol 4,5-bisphosphate (1-18:0, 2-16:1)  (cell envelope)
   Genes: MSS4
   Evidence: PMID 22345606
   Note: model.S(600,1554) curated (PR #222)

134. PI 4,5-P2 phosphatase (1-18:0, 2-16:1), cell envelope, EC 3.1.3.-, 3.1.3.36
   1-phosphatidyl-1D-myo-inositol 4,5-bisphosphate (1-18:0, 2-16:1) + H2O -> 2 H+ + 1-phosphatidyl-1D-myo-inositol 4-phosphate (1-18:0, 2-16:1) + phosphate  (cell envelope)
   Genes: INP51 or INP52 or INP53
   Evidence: PMID 22345606
   Note: model.S(600,1868) curated (PR #222)

135. PI 4-P phosphatase (1-18:0, 2-16:1), cell envelope, EC 3.1.3.-, 3.1.3.36
   1-phosphatidyl-1D-myo-inositol 4-phosphate (1-18:0, 2-16:1) + H2O -> 2 H+ + 1-phosphatidyl-1D-myo-inositol (1-18:0, 2-16:1) + phosphate  (cell envelope)
   Genes: INP52 or INP53
   Evidence: PMID 22345606
   Note: model.S(600,1820) curated (PR #222)

136. PI 3,5-P2 phosphatase (1-18:1, 2-16:1), cell envelope, EC 3.1.3.-, 3.1.3.36
   H2O + 1-phosphatidyl-1D-myo-inositol 3,5-bisphosphate (1-18:1, 2-16:1) -> 2 H+ + phosphate + 1-phosphatidyl-1D-myo-inositol 3-phosphate (1-18:1, 2-16:1)  (cell envelope)
   Genes: INP52 or INP53
   Evidence: PMID 22345606
   Note: model.S(600,1853) curated (PR #222)

137. PI 3-P phosphatase (1-18:1, 2-16:1), cell envelope, EC 3.1.3.-, 3.1.3.36
   H2O + 1-phosphatidyl-1D-myo-inositol 3-phosphate (1-18:1, 2-16:1) -> 2 H+ + 1-phosphatidyl-1D-myo-inositol (1-18:1, 2-16:1) + phosphate  (cell envelope)
   Genes: INP52 or INP53
   Evidence: PMID 22345606
   Note: model.S(600,1789) curated (PR #222)

138. phosphatidylinositol 4-kinase (1-18:1, 2-16:1), cell envelope, EC 2.7.1.67
   H+ + ATP + 1-phosphatidyl-1D-myo-inositol (1-18:1, 2-16:1) -> ADP + 1-phosphatidyl-1D-myo-inositol 4-phosphate (1-18:1, 2-16:1)  (cell envelope)
   Genes: LSB6 or STT4
   Evidence: PMID 22345606
   Note: model.S(600,1507) curated (PR #222)

139. PI 4-P 5-kinase (1-18:1, 2-16:1), cell envelope, EC 2.7.1.68
   H+ + ATP + 1-phosphatidyl-1D-myo-inositol 4-phosphate (1-18:1, 2-16:1) -> ADP + 1-phosphatidyl-1D-myo-inositol 4,5-bisphosphate (1-18:1, 2-16:1)  (cell envelope)
   Genes: MSS4
   Evidence: PMID 22345606
   Note: model.S(600,1555) curated (PR #222)

140. PI 4,5-P2 phosphatase (1-18:1, 2-16:1), cell envelope, EC 3.1.3.-, 3.1.3.36
   1-phosphatidyl-1D-myo-inositol 4,5-bisphosphate (1-18:1, 2-16:1) + H2O -> 2 H+ + 1-phosphatidyl-1D-myo-inositol 4-phosphate (1-18:1, 2-16:1) + phosphate  (cell envelope)
   Genes: INP51 or INP52 or INP53
   Evidence: PMID 22345606
   Note: model.S(600,1869) curated (PR #222)

141. PI 4-P phosphatase (1-18:1, 2-16:1), cell envelope, EC 3.1.3.-, 3.1.3.36
   1-phosphatidyl-1D-myo-inositol 4-phosphate (1-18:1, 2-16:1) + H2O -> 2 H+ + 1-phosphatidyl-1D-myo-inositol (1-18:1, 2-16:1) + phosphate  (cell envelope)
   Genes: INP52 or INP53
   Evidence: PMID 22345606
   Note: model.S(600,1821) curated (PR #222)

142. PI 3,5-P2 phosphatase (1-16:0, 2-18:1), cell envelope, EC 3.1.3.-, 3.1.3.36
   H2O + 1-phosphatidyl-1D-myo-inositol 3,5-bisphosphate (1-16:0, 2-18:1) -> 2 H+ + phosphate + 1-phosphatidyl-1D-myo-inositol 3-phosphate (1-16:0, 2-18:1)  (cell envelope)
   Genes: INP52 or INP53
   Evidence: PMID 22345606
   Note: model.S(600,1854) curated (PR #222)

143. PI 3-P phosphatase (1-16:0, 2-18:1), cell envelope, EC 3.1.3.-, 3.1.3.36
   H2O + 1-phosphatidyl-1D-myo-inositol 3-phosphate (1-16:0, 2-18:1) -> 2 H+ + 1-phosphatidyl-1D-myo-inositol (1-16:0, 2-18:1) + phosphate  (cell envelope)
   Genes: INP52 or INP53
   Evidence: PMID 22345606
   Note: model.S(600,1790) curated (PR #222)

144. phosphatidylinositol 4-kinase (1-16:0, 2-18:1), cell envelope, EC 2.7.1.67
   H+ + ATP + 1-phosphatidyl-1D-myo-inositol (1-16:0, 2-18:1) -> ADP + 1-phosphatidyl-1D-myo-inositol 4-phosphate (1-16:0, 2-18:1)  (cell envelope)
   Genes: LSB6 or STT4
   Evidence: PMID 22345606
   Note: model.S(600,1508) curated (PR #222)

145. PI 4-P 5-kinase (1-16:0, 2-18:1), cell envelope, EC 2.7.1.68
   H+ + ATP + 1-phosphatidyl-1D-myo-inositol 4-phosphate (1-16:0, 2-18:1) -> ADP + 1-phosphatidyl-1D-myo-inositol 4,5-bisphosphate (1-16:0, 2-18:1)  (cell envelope)
   Genes: MSS4
   Evidence: PMID 22345606
   Note: model.S(600,1556) curated (PR #222)

146. PI 4,5-P2 phosphatase (1-16:0, 2-18:1), cell envelope, EC 3.1.3.-, 3.1.3.36
   1-phosphatidyl-1D-myo-inositol 4,5-bisphosphate (1-16:0, 2-18:1) + H2O -> 2 H+ + 1-phosphatidyl-1D-myo-inositol 4-phosphate (1-16:0, 2-18:1) + phosphate  (cell envelope)
   Genes: INP51 or INP52 or INP53
   Evidence: PMID 22345606
   Note: model.S(600,1870) curated (PR #222)

147. PI 4-P phosphatase (1-16:0, 2-18:1), cell envelope, EC 3.1.3.-, 3.1.3.36
   1-phosphatidyl-1D-myo-inositol 4-phosphate (1-16:0, 2-18:1) + H2O -> 2 H+ + 1-phosphatidyl-1D-myo-inositol (1-16:0, 2-18:1) + phosphate  (cell envelope)
   Genes: INP52 or INP53
   Evidence: PMID 22345606
   Note: model.S(600,1822) curated (PR #222)

148. PI 3,5-P2 phosphatase (1-16:1, 2-18:1), cell envelope, EC 3.1.3.-, 3.1.3.36
   H2O + 1-phosphatidyl-1D-myo-inositol 3,5-bisphosphate (1-16:1, 2-18:1) -> 2 H+ + phosphate + 1-phosphatidyl-1D-myo-inositol 3-phosphate (1-16:1, 2-18:1)  (cell envelope)
   Genes: INP52 or INP53
   Evidence: PMID 22345606
   Note: model.S(600,1855) curated (PR #222)

149. PI 3-P phosphatase (1-16:1, 2-18:1), cell envelope, EC 3.1.3.-, 3.1.3.36
   H2O + 1-phosphatidyl-1D-myo-inositol 3-phosphate (1-16:1, 2-18:1) -> 2 H+ + 1-phosphatidyl-1D-myo-inositol (1-16:1, 2-18:1) + phosphate  (cell envelope)
   Genes: INP52 or INP53
   Evidence: PMID 22345606
   Note: model.S(600,1791) curated (PR #222)

150. phosphatidylinositol 4-kinase (1-16:1, 2-18:1), cell envelope, EC 2.7.1.67
   H+ + ATP + 1-phosphatidyl-1D-myo-inositol (1-16:1, 2-18:1) -> ADP + 1-phosphatidyl-1D-myo-inositol 4-phosphate (1-16:1, 2-18:1)  (cell envelope)
   Genes: LSB6 or STT4
   Evidence: PMID 22345606
   Note: model.S(600,1509) curated (PR #222)

151. PI 4-P 5-kinase (1-16:1, 2-18:1), cell envelope, EC 2.7.1.68
   H+ + ATP + 1-phosphatidyl-1D-myo-inositol 4-phosphate (1-16:1, 2-18:1) -> ADP + 1-phosphatidyl-1D-myo-inositol 4,5-bisphosphate (1-16:1, 2-18:1)  (cell envelope)
   Genes: MSS4
   Evidence: PMID 22345606
   Note: model.S(600,1557) curated (PR #222)

152. PI 4,5-P2 phosphatase (1-16:1, 2-18:1), cell envelope, EC 3.1.3.-, 3.1.3.36
   1-phosphatidyl-1D-myo-inositol 4,5-bisphosphate (1-16:1, 2-18:1) + H2O -> 2 H+ + 1-phosphatidyl-1D-myo-inositol 4-phosphate (1-16:1, 2-18:1) + phosphate  (cell envelope)
   Genes: INP51 or INP52 or INP53
   Evidence: PMID 22345606
   Note: model.S(600,1871) curated (PR #222)

153. PI 4-P phosphatase (1-16:1, 2-18:1), cell envelope, EC 3.1.3.-, 3.1.3.36
   1-phosphatidyl-1D-myo-inositol 4-phosphate (1-16:1, 2-18:1) + H2O -> 2 H+ + 1-phosphatidyl-1D-myo-inositol (1-16:1, 2-18:1) + phosphate  (cell envelope)
   Genes: INP52 or INP53
   Evidence: PMID 22345606
   Note: model.S(600,1823) curated (PR #222)

154. PI 3,5-P2 phosphatase (1-18:0, 2-18:1), cell envelope, EC 3.1.3.-, 3.1.3.36
   H2O + 1-phosphatidyl-1D-myo-inositol 3,5-bisphosphate (1-18:0, 2-18:1) -> 2 H+ + phosphate + 1-phosphatidyl-1D-myo-inositol 3-phosphate (1-18:0, 2-18:1)  (cell envelope)
   Genes: INP52 or INP53
   Evidence: PMID 22345606
   Note: model.S(600,1856) curated (PR #222)

155. PI 3-P phosphatase (1-18:0, 2-18:1), cell envelope, EC 3.1.3.-, 3.1.3.36
   H2O + 1-phosphatidyl-1D-myo-inositol 3-phosphate (1-18:0, 2-18:1) -> 2 H+ + 1-phosphatidyl-1D-myo-inositol (1-18:0, 2-18:1) + phosphate  (cell envelope)
   Genes: INP52 or INP53
   Evidence: PMID 22345606
   Note: model.S(600,1792) curated (PR #222)

156. phosphatidylinositol 4-kinase (1-18:0, 2-18:1), cell envelope, EC 2.7.1.67
   H+ + ATP + 1-phosphatidyl-1D-myo-inositol (1-18:0, 2-18:1) -> ADP + 1-phosphatidyl-1D-myo-inositol 4-phosphate (1-18:0, 2-18:1)  (cell envelope)
   Genes: LSB6 or STT4
   Evidence: PMID 22345606
   Note: model.S(600,1510) curated (PR #222)

157. PI 4-P 5-kinase (1-18:0, 2-18:1), cell envelope, EC 2.7.1.68
   H+ + ATP + 1-phosphatidyl-1D-myo-inositol 4-phosphate (1-18:0, 2-18:1) -> ADP + 1-phosphatidyl-1D-myo-inositol 4,5-bisphosphate (1-18:0, 2-18:1)  (cell envelope)
   Genes: MSS4
   Evidence: PMID 22345606
   Note: model.S(600,1558) curated (PR #222)

158. PI 4,5-P2 phosphatase (1-18:0, 2-18:1), cell envelope, EC 3.1.3.-, 3.1.3.36
   1-phosphatidyl-1D-myo-inositol 4,5-bisphosphate (1-18:0, 2-18:1) + H2O -> 2 H+ + 1-phosphatidyl-1D-myo-inositol 4-phosphate (1-18:0, 2-18:1) + phosphate  (cell envelope)
   Genes: INP51 or INP52 or INP53
   Evidence: PMID 22345606
   Note: model.S(600,1872) curated (PR #222)

159. PI 4-P phosphatase (1-18:0, 2-18:1), cell envelope, EC 3.1.3.-, 3.1.3.36
   1-phosphatidyl-1D-myo-inositol 4-phosphate (1-18:0, 2-18:1) + H2O -> 2 H+ + 1-phosphatidyl-1D-myo-inositol (1-18:0, 2-18:1) + phosphate  (cell envelope)
   Genes: INP52 or INP53
   Evidence: PMID 22345606
   Note: model.S(600,1824) curated (PR #222)

160. PI 3,5-P2 phosphatase (1-18:1, 2-18:1), cell envelope, EC 3.1.3.-, 3.1.3.36
   H2O + 1-phosphatidyl-1D-myo-inositol 3,5-bisphosphate (1-18:1, 2-18:1) -> 2 H+ + phosphate + 1-phosphatidyl-1D-myo-inositol 3-phosphate (1-18:1, 2-18:1)  (cell envelope)
   Genes: INP52 or INP53
   Evidence: PMID 22345606
   Note: model.S(600,1857) curated (PR #222)

161. PI 3-P phosphatase (1-18:1, 2-18:1), cell envelope, EC 3.1.3.-, 3.1.3.36
   H2O + 1-phosphatidyl-1D-myo-inositol 3-phosphate (1-18:1, 2-18:1) -> 2 H+ + 1-phosphatidyl-1D-myo-inositol (1-18:1, 2-18:1) + phosphate  (cell envelope)
   Genes: INP52 or INP53
   Evidence: PMID 22345606
   Note: model.S(600,1793) curated (PR #222)

162. phosphatidylinositol 4-kinase (1-18:1, 2-18:1), cell envelope, EC 2.7.1.67
   H+ + ATP + 1-phosphatidyl-1D-myo-inositol (1-18:1, 2-18:1) -> ADP + 1-phosphatidyl-1D-myo-inositol 4-phosphate (1-18:1, 2-18:1)  (cell envelope)
   Genes: LSB6 or STT4
   Evidence: PMID 22345606
   Note: model.S(600,1511) curated (PR #222)

163. PI 4-P 5-kinase (1-18:1, 2-18:1), cell envelope, EC 2.7.1.68
   H+ + ATP + 1-phosphatidyl-1D-myo-inositol 4-phosphate (1-18:1, 2-18:1) -> ADP + 1-phosphatidyl-1D-myo-inositol 4,5-bisphosphate (1-18:1, 2-18:1)  (cell envelope)
   Genes: MSS4
   Evidence: PMID 22345606
   Note: model.S(600,1559) curated (PR #222)

164. PI 4,5-P2 phosphatase (1-18:1, 2-18:1), cell envelope, EC 3.1.3.-, 3.1.3.36
   1-phosphatidyl-1D-myo-inositol 4,5-bisphosphate (1-18:1, 2-18:1) + H2O -> 2 H+ + 1-phosphatidyl-1D-myo-inositol 4-phosphate (1-18:1, 2-18:1) + phosphate  (cell envelope)
   Genes: INP51 or INP52 or INP53
   Evidence: PMID 22345606
   Note: model.S(600,1873) curated (PR #222)

165. PI 4-P phosphatase (1-18:1, 2-18:1), cell envelope, EC 3.1.3.-, 3.1.3.36
   1-phosphatidyl-1D-myo-inositol 4-phosphate (1-18:1, 2-18:1) + H2O -> 2 H+ + 1-phosphatidyl-1D-myo-inositol (1-18:1, 2-18:1) + phosphate  (cell envelope)
   Genes: INP52 or INP53
   Evidence: PMID 22345606
   Note: model.S(600,1825) curated (PR #222)

166. PI 3,5-P2 phosphatase (1-16:0, 2-16:1), cytoplasm, EC 3.1.3.-, 3.1.3.36
   H2O + 1-phosphatidyl-1D-myo-inositol 3,5-bisphosphate (1-16:0, 2-16:1) -> 2 H+ + phosphate + 1-phosphatidyl-1D-myo-inositol 3-phosphate (1-16:0, 2-16:1)  (cytoplasm)
   Genes: INP52 or INP53
   Evidence: PMID 22345606
   Note: model.S(601,1858) curated (PR #222)

167. PI 3-P phosphatase (1-16:0, 2-16:1), cytoplasm, EC 3.1.3.-, 3.1.3.36, 3.1.3.64
   H2O + 1-phosphatidyl-1D-myo-inositol 3-phosphate (1-16:0, 2-16:1) -> 2 H+ + phosphate + 1-phosphatidyl-1D-myo-inositol (1-16:0, 2-16:1)  (cytoplasm)
   Genes: YMR1 or INP52 or INP53
   Evidence: PMID 22345606
   Note: model.S(601,1794) curated (PR #222)

168. PI 3,5-P2 phosphatase (1-16:1, 2-16:1), cytoplasm, EC 3.1.3.-, 3.1.3.36
   H2O + 1-phosphatidyl-1D-myo-inositol 3,5-bisphosphate (1-16:1, 2-16:1) -> 2 H+ + phosphate + 1-phosphatidyl-1D-myo-inositol 3-phosphate (1-16:1, 2-16:1)  (cytoplasm)
   Genes: INP52 or INP53
   Evidence: PMID 22345606
   Note: model.S(601,1859) curated (PR #222)

169. PI 3-P phosphatase (1-16:1, 2-16:1), cytoplasm, EC 3.1.3.-, 3.1.3.36, 3.1.3.64
   H2O + 1-phosphatidyl-1D-myo-inositol 3-phosphate (1-16:1, 2-16:1) -> 2 H+ + phosphate + 1-phosphatidyl-1D-myo-inositol (1-16:1, 2-16:1)  (cytoplasm)
   Genes: YMR1 or INP52 or INP53
   Evidence: PMID 22345606
   Note: model.S(601,1795) curated (PR #222)

170. PI 3,5-P2 phosphatase (1-18:0, 2-16:1), cytoplasm, EC 3.1.3.-, 3.1.3.36
   H2O + 1-phosphatidyl-1D-myo-inositol 3,5-bisphosphate (1-18:0, 2-16:1) -> 2 H+ + phosphate + 1-phosphatidyl-1D-myo-inositol 3-phosphate (1-18:0, 2-16:1)  (cytoplasm)
   Genes: INP52 or INP53
   Evidence: PMID 22345606
   Note: model.S(601,1860) curated (PR #222)

171. PI 3-P phosphatase (1-18:0, 2-16:1), cytoplasm, EC 3.1.3.-, 3.1.3.36, 3.1.3.64
   H2O + 1-phosphatidyl-1D-myo-inositol 3-phosphate (1-18:0, 2-16:1) -> 2 H+ + phosphate + 1-phosphatidyl-1D-myo-inositol (1-18:0, 2-16:1)  (cytoplasm)
   Genes: YMR1 or INP52 or INP53
   Evidence: PMID 22345606
   Note: model.S(601,1796) curated (PR #222)

172. PI 3,5-P2 phosphatase (1-18:1, 2-16:1), cytoplasm, EC 3.1.3.-, 3.1.3.36
   H2O + 1-phosphatidyl-1D-myo-inositol 3,5-bisphosphate (1-18:1, 2-16:1) -> 2 H+ + phosphate + 1-phosphatidyl-1D-myo-inositol 3-phosphate (1-18:1, 2-16:1)  (cytoplasm)
   Genes: INP52 or INP53
   Evidence: PMID 22345606
   Note: model.S(601,1861) curated (PR #222)

173. PI 3-P phosphatase (1-18:1, 2-16:1), cytoplasm, EC 3.1.3.-, 3.1.3.36, 3.1.3.64
   H2O + 1-phosphatidyl-1D-myo-inositol 3-phosphate (1-18:1, 2-16:1) -> 2 H+ + phosphate + 1-phosphatidyl-1D-myo-inositol (1-18:1, 2-16:1)  (cytoplasm)
   Genes: YMR1 or INP52 or INP53
   Evidence: PMID 22345606
   Note: model.S(601,1797) curated (PR #222)

174. PI 3,5-P2 phosphatase (1-16:0, 2-18:1), cytoplasm, EC 3.1.3.-, 3.1.3.36
   H2O + 1-phosphatidyl-1D-myo-inositol 3,5-bisphosphate (1-16:0, 2-18:1) -> 2 H+ + phosphate + 1-phosphatidyl-1D-myo-inositol 3-phosphate (1-16:0, 2-18:1)  (cytoplasm)
   Genes: INP52 or INP53
   Evidence: PMID 22345606
   Note: model.S(601,1862) curated (PR #222)

175. PI 3-P phosphatase (1-16:0, 2-18:1), cytoplasm, EC 3.1.3.-, 3.1.3.36, 3.1.3.64
   H2O + 1-phosphatidyl-1D-myo-inositol 3-phosphate (1-16:0, 2-18:1) -> 2 H+ + phosphate + 1-phosphatidyl-1D-myo-inositol (1-16:0, 2-18:1)  (cytoplasm)
   Genes: YMR1 or INP52 or INP53
   Evidence: PMID 22345606
   Note: model.S(601,1798) curated (PR #222)

176. PI 3,5-P2 phosphatase (1-16:1, 2-18:1), cytoplasm, EC 3.1.3.-, 3.1.3.36
   H2O + 1-phosphatidyl-1D-myo-inositol 3,5-bisphosphate (1-16:1, 2-18:1) -> 2 H+ + phosphate + 1-phosphatidyl-1D-myo-inositol 3-phosphate (1-16:1, 2-18:1)  (cytoplasm)
   Genes: INP52 or INP53
   Evidence: PMID 22345606
   Note: model.S(601,1863) curated (PR #222)

177. PI 3-P phosphatase (1-16:1, 2-18:1), cytoplasm, EC 3.1.3.-, 3.1.3.36, 3.1.3.64
   H2O + 1-phosphatidyl-1D-myo-inositol 3-phosphate (1-16:1, 2-18:1) -> 2 H+ + phosphate + 1-phosphatidyl-1D-myo-inositol (1-16:1, 2-18:1)  (cytoplasm)
   Genes: YMR1 or INP52 or INP53
   Evidence: PMID 22345606
   Note: model.S(601,1799) curated (PR #222)

178. PI 3,5-P2 phosphatase (1-18:0, 2-18:1), cytoplasm, EC 3.1.3.-, 3.1.3.36
   H2O + 1-phosphatidyl-1D-myo-inositol 3,5-bisphosphate (1-18:0, 2-18:1) -> 2 H+ + phosphate + 1-phosphatidyl-1D-myo-inositol 3-phosphate (1-18:0, 2-18:1)  (cytoplasm)
   Genes: INP52 or INP53
   Evidence: PMID 22345606
   Note: model.S(601,1864) curated (PR #222)

179. PI 3-P phosphatase (1-18:0, 2-18:1), cytoplasm, EC 3.1.3.-, 3.1.3.36, 3.1.3.64
   H2O + 1-phosphatidyl-1D-myo-inositol 3-phosphate (1-18:0, 2-18:1) -> 2 H+ + phosphate + 1-phosphatidyl-1D-myo-inositol (1-18:0, 2-18:1)  (cytoplasm)
   Genes: YMR1 or INP52 or INP53
   Evidence: PMID 22345606
   Note: model.S(601,1800) curated (PR #222)

180. PI 3,5-P2 phosphatase (1-18:1, 2-18:1), cytoplasm, EC 3.1.3.-, 3.1.3.36
   H2O + 1-phosphatidyl-1D-myo-inositol 3,5-bisphosphate (1-18:1, 2-18:1) -> 2 H+ + phosphate + 1-phosphatidyl-1D-myo-inositol 3-phosphate (1-18:1, 2-18:1)  (cytoplasm)
   Genes: INP52 or INP53
   Evidence: PMID 22345606
   Note: model.S(601,1865) curated (PR #222)

181. PI 3-P phosphatase (1-18:1, 2-18:1), cytoplasm, EC 3.1.3.-, 3.1.3.36, 3.1.3.64
   H2O + 1-phosphatidyl-1D-myo-inositol 3-phosphate (1-18:1, 2-18:1) -> 2 H+ + phosphate + 1-phosphatidyl-1D-myo-inositol (1-18:1, 2-18:1)  (cytoplasm)
   Genes: YMR1 or INP52 or INP53
   Evidence: PMID 22345606
   Note: model.S(601,1801) curated (PR #222)

182. PI 4,5-P2 phosphatase (1-16:0, 2-16:1), cytoplasm, EC 3.1.3.-, 3.1.3.36
   H2O + 1-phosphatidyl-1D-myo-inositol 4,5-bisphosphate (1-16:0, 2-16:1) -> 2 H+ + phosphate + 1-phosphatidyl-1D-myo-inositol 4-phosphate (1-16:0, 2-16:1)  (cytoplasm)
   Genes: INP51 or INP52 or INP53
   Evidence: PMID 22345606
   Note: model.S(601,1874) curated (PR #222)

183. PI 4-P phosphatase (1-16:0, 2-16:1), cytoplasm, EC 3.1.3.-, 3.1.3.36
   H2O + 1-phosphatidyl-1D-myo-inositol 4-phosphate (1-16:0, 2-16:1) -> 2 H+ + phosphate + 1-phosphatidyl-1D-myo-inositol (1-16:0, 2-16:1)  (cytoplasm)
   Genes: INP52 or INP53
   Evidence: PMID 22345606
   Note: model.S(601,1826) curated (PR #222)

184. PI 4,5-P2 phosphatase (1-16:1, 2-16:1), cytoplasm, EC 3.1.3.-, 3.1.3.36
   H2O + 1-phosphatidyl-1D-myo-inositol 4,5-bisphosphate (1-16:1, 2-16:1) -> 2 H+ + phosphate + 1-phosphatidyl-1D-myo-inositol 4-phosphate (1-16:1, 2-16:1)  (cytoplasm)
   Genes: INP51 or INP52 or INP53
   Evidence: PMID 22345606
   Note: model.S(601,1875) curated (PR #222)

185. PI 4-P phosphatase (1-16:1, 2-16:1), cytoplasm, EC 3.1.3.-, 3.1.3.36
   H2O + 1-phosphatidyl-1D-myo-inositol 4-phosphate (1-16:1, 2-16:1) -> 2 H+ + phosphate + 1-phosphatidyl-1D-myo-inositol (1-16:1, 2-16:1)  (cytoplasm)
   Genes: INP52 or INP53
   Evidence: PMID 22345606
   Note: model.S(601,1827) curated (PR #222)

186. PI 4,5-P2 phosphatase (1-18:0, 2-16:1), cytoplasm, EC 3.1.3.-, 3.1.3.36
   H2O + 1-phosphatidyl-1D-myo-inositol 4,5-bisphosphate (1-18:0, 2-16:1) -> 2 H+ + phosphate + 1-phosphatidyl-1D-myo-inositol 4-phosphate (1-18:0, 2-16:1)  (cytoplasm)
   Genes: INP51 or INP52 or INP53
   Evidence: PMID 22345606
   Note: model.S(601,1876) curated (PR #222)

187. PI 4-P phosphatase (1-18:0, 2-16:1), cytoplasm, EC 3.1.3.-, 3.1.3.36
   H2O + 1-phosphatidyl-1D-myo-inositol 4-phosphate (1-18:0, 2-16:1) -> 2 H+ + phosphate + 1-phosphatidyl-1D-myo-inositol (1-18:0, 2-16:1)  (cytoplasm)
   Genes: INP52 or INP53
   Evidence: PMID 22345606
   Note: model.S(601,1828) curated (PR #222)

188. PI 4,5-P2 phosphatase (1-18:1, 2-16:1), cytoplasm, EC 3.1.3.-, 3.1.3.36
   H2O + 1-phosphatidyl-1D-myo-inositol 4,5-bisphosphate (1-18:1, 2-16:1) -> 2 H+ + phosphate + 1-phosphatidyl-1D-myo-inositol 4-phosphate (1-18:1, 2-16:1)  (cytoplasm)
   Genes: INP51 or INP52 or INP53
   Evidence: PMID 22345606
   Note: model.S(601,1877) curated (PR #222)

189. PI 4-P phosphatase (1-18:1, 2-16:1), cytoplasm, EC 3.1.3.-, 3.1.3.36
   H2O + 1-phosphatidyl-1D-myo-inositol 4-phosphate (1-18:1, 2-16:1) -> 2 H+ + phosphate + 1-phosphatidyl-1D-myo-inositol (1-18:1, 2-16:1)  (cytoplasm)
   Genes: INP52 or INP53
   Evidence: PMID 22345606
   Note: model.S(601,1829) curated (PR #222)

190. PI 4,5-P2 phosphatase (1-16:0, 2-18:1), cytoplasm, EC 3.1.3.-, 3.1.3.36
   H2O + 1-phosphatidyl-1D-myo-inositol 4,5-bisphosphate (1-16:0, 2-18:1) -> 2 H+ + phosphate + 1-phosphatidyl-1D-myo-inositol 4-phosphate (1-16:0, 2-18:1)  (cytoplasm)
   Genes: INP51 or INP52 or INP53
   Evidence: PMID 22345606
   Note: model.S(601,1878) curated (PR #222)

191. PI 4-P phosphatase (1-16:0, 2-18:1), cytoplasm, EC 3.1.3.-, 3.1.3.36
   H2O + 1-phosphatidyl-1D-myo-inositol 4-phosphate (1-16:0, 2-18:1) -> 2 H+ + phosphate + 1-phosphatidyl-1D-myo-inositol (1-16:0, 2-18:1)  (cytoplasm)
   Genes: INP52 or INP53
   Evidence: PMID 22345606
   Note: model.S(601,1830) curated (PR #222)

192. PI 4,5-P2 phosphatase (1-16:1, 2-18:1), cytoplasm, EC 3.1.3.-, 3.1.3.36
   H2O + 1-phosphatidyl-1D-myo-inositol 4,5-bisphosphate (1-16:1, 2-18:1) -> 2 H+ + phosphate + 1-phosphatidyl-1D-myo-inositol 4-phosphate (1-16:1, 2-18:1)  (cytoplasm)
   Genes: INP51 or INP52 or INP53
   Evidence: PMID 22345606
   Note: model.S(601,1879) curated (PR #222)

193. PI 4-P phosphatase (1-16:1, 2-18:1), cytoplasm, EC 3.1.3.-, 3.1.3.36
   H2O + 1-phosphatidyl-1D-myo-inositol 4-phosphate (1-16:1, 2-18:1) -> 2 H+ + phosphate + 1-phosphatidyl-1D-myo-inositol (1-16:1, 2-18:1)  (cytoplasm)
   Genes: INP52 or INP53
   Evidence: PMID 22345606
   Note: model.S(601,1831) curated (PR #222)

194. PI 4,5-P2 phosphatase (1-18:0, 2-18:1), cytoplasm, EC 3.1.3.-, 3.1.3.36
   H2O + 1-phosphatidyl-1D-myo-inositol 4,5-bisphosphate (1-18:0, 2-18:1) -> 2 H+ + phosphate + 1-phosphatidyl-1D-myo-inositol 4-phosphate (1-18:0, 2-18:1)  (cytoplasm)
   Genes: INP51 or INP52 or INP53
   Evidence: PMID 22345606
   Note: model.S(601,1880) curated (PR #222)

195. PI 4-P phosphatase (1-18:0, 2-18:1), cytoplasm, EC 3.1.3.-, 3.1.3.36
   H2O + 1-phosphatidyl-1D-myo-inositol 4-phosphate (1-18:0, 2-18:1) -> 2 H+ + phosphate + 1-phosphatidyl-1D-myo-inositol (1-18:0, 2-18:1)  (cytoplasm)
   Genes: INP52 or INP53
   Evidence: PMID 22345606
   Note: model.S(601,1832) curated (PR #222)

196. PI 4,5-P2 phosphatase (1-18:1, 2-18:1), cytoplasm, EC 3.1.3.-, 3.1.3.36
   H2O + 1-phosphatidyl-1D-myo-inositol 4,5-bisphosphate (1-18:1, 2-18:1) -> 2 H+ + phosphate + 1-phosphatidyl-1D-myo-inositol 4-phosphate (1-18:1, 2-18:1)  (cytoplasm)
   Genes: INP51 or INP52 or INP53
   Evidence: PMID 22345606
   Note: model.S(601,1881) curated (PR #222)

197. PI 4-P phosphatase (1-18:1, 2-18:1), cytoplasm, EC 3.1.3.-, 3.1.3.36
   H2O + 1-phosphatidyl-1D-myo-inositol 4-phosphate (1-18:1, 2-18:1) -> 2 H+ + phosphate + 1-phosphatidyl-1D-myo-inositol (1-18:1, 2-18:1)  (cytoplasm)
   Genes: INP52 or INP53
   Evidence: PMID 22345606
   Note: model.S(601,1833) curated (PR #222)

198. PI 4,5-P2 phosphatase (1-16:0, 2-16:1), ER membrane, EC 3.1.3.36
   H2O + 1-phosphatidyl-1D-myo-inositol 4,5-bisphosphate (1-16:0, 2-16:1) -> 2 H+ + phosphate + 1-phosphatidyl-1D-myo-inositol 4-phosphate (1-16:0, 2-16:1)  (endoplasmic reticulum membrane)
   Genes: INP54
   Evidence: PMID 22345606
   Note: model.S(1281,1882) curated (PR #222)

199. PI 4-P phosphatase (1-16:0, 2-16:1), ER membrane, EC 3.1.3.-
   H2O + 1-phosphatidyl-1D-myo-inositol 4-phosphate (1-16:0, 2-16:1) -> 2 H+ + phosphate + 1-phosphatidyl-1D-myo-inositol (1-16:0, 2-16:1)  (endoplasmic reticulum membrane)
   Genes: SAC1
   Evidence: PMID 22345606
   Note: model.S(1281,1834) curated (PR #222)

200. PI 4,5-P2 phosphatase (1-16:1, 2-16:1), ER membrane, EC 3.1.3.36
   H2O + 1-phosphatidyl-1D-myo-inositol 4,5-bisphosphate (1-16:1, 2-16:1) -> 2 H+ + phosphate + 1-phosphatidyl-1D-myo-inositol 4-phosphate (1-16:1, 2-16:1)  (endoplasmic reticulum membrane)
   Genes: INP54
   Evidence: PMID 22345606
   Note: model.S(1281,1883) curated (PR #222)

201. PI 4-P phosphatase (1-16:1, 2-16:1), ER membrane, EC 3.1.3.-
   H2O + 1-phosphatidyl-1D-myo-inositol 4-phosphate (1-16:1, 2-16:1) -> 2 H+ + phosphate + 1-phosphatidyl-1D-myo-inositol (1-16:1, 2-16:1)  (endoplasmic reticulum membrane)
   Genes: SAC1
   Evidence: PMID 22345606
   Note: model.S(1281,1835) curated (PR #222)

202. PI 4,5-P2 phosphatase (1-18:0, 2-16:1), ER membrane, EC 3.1.3.36
   H2O + 1-phosphatidyl-1D-myo-inositol 4,5-bisphosphate (1-18:0, 2-16:1) -> 2 H+ + phosphate + 1-phosphatidyl-1D-myo-inositol 4-phosphate (1-18:0, 2-16:1)  (endoplasmic reticulum membrane)
   Genes: INP54
   Evidence: PMID 22345606
   Note: model.S(1281,1884) curated (PR #222)

203. PI 4-P phosphatase (1-18:0, 2-16:1), ER membrane, EC 3.1.3.-
   H2O + 1-phosphatidyl-1D-myo-inositol 4-phosphate (1-18:0, 2-16:1) -> 2 H+ + phosphate + 1-phosphatidyl-1D-myo-inositol (1-18:0, 2-16:1)  (endoplasmic reticulum membrane)
   Genes: SAC1
   Evidence: PMID 22345606
   Note: model.S(1281,1836) curated (PR #222)

204. PI 4,5-P2 phosphatase (1-18:1, 2-16:1), ER membrane, EC 3.1.3.36
   H2O + 1-phosphatidyl-1D-myo-inositol 4,5-bisphosphate (1-18:1, 2-16:1) -> 2 H+ + phosphate + 1-phosphatidyl-1D-myo-inositol 4-phosphate (1-18:1, 2-16:1)  (endoplasmic reticulum membrane)
   Genes: INP54
   Evidence: PMID 22345606
   Note: model.S(1281,1885) curated (PR #222)

205. PI 4-P phosphatase (1-18:1, 2-16:1), ER membrane, EC 3.1.3.-
   H2O + 1-phosphatidyl-1D-myo-inositol 4-phosphate (1-18:1, 2-16:1) -> 2 H+ + phosphate + 1-phosphatidyl-1D-myo-inositol (1-18:1, 2-16:1)  (endoplasmic reticulum membrane)
   Genes: SAC1
   Evidence: PMID 22345606
   Note: model.S(1281,1837) curated (PR #222)

206. PI 4,5-P2 phosphatase (1-16:0, 2-18:1), ER membrane, EC 3.1.3.36
   H2O + 1-phosphatidyl-1D-myo-inositol 4,5-bisphosphate (1-16:0, 2-18:1) -> 2 H+ + phosphate + 1-phosphatidyl-1D-myo-inositol 4-phosphate (1-16:0, 2-18:1)  (endoplasmic reticulum membrane)
   Genes: INP54
   Evidence: PMID 22345606
   Note: model.S(1281,1886) curated (PR #222)

207. PI 4-P phosphatase (1-16:0, 2-18:1), ER membrane, EC 3.1.3.-
   H2O + 1-phosphatidyl-1D-myo-inositol 4-phosphate (1-16:0, 2-18:1) -> 2 H+ + phosphate + 1-phosphatidyl-1D-myo-inositol (1-16:0, 2-18:1)  (endoplasmic reticulum membrane)
   Genes: SAC1
   Evidence: PMID 22345606
   Note: model.S(1281,1838) curated (PR #222)

208. PI 4,5-P2 phosphatase (1-16:1, 2-18:1), ER membrane, EC 3.1.3.36
   H2O + 1-phosphatidyl-1D-myo-inositol 4,5-bisphosphate (1-16:1, 2-18:1) -> 2 H+ + phosphate + 1-phosphatidyl-1D-myo-inositol 4-phosphate (1-16:1, 2-18:1)  (endoplasmic reticulum membrane)
   Genes: INP54
   Evidence: PMID 22345606
   Note: model.S(1281,1887) curated (PR #222)

209. PI 4-P phosphatase (1-16:1, 2-18:1), ER membrane, EC 3.1.3.-
   H2O + 1-phosphatidyl-1D-myo-inositol 4-phosphate (1-16:1, 2-18:1) -> 2 H+ + phosphate + 1-phosphatidyl-1D-myo-inositol (1-16:1, 2-18:1)  (endoplasmic reticulum membrane)
   Genes: SAC1
   Evidence: PMID 22345606
   Note: model.S(1281,1839) curated (PR #222)

210. PI 4,5-P2 phosphatase (1-18:0, 2-18:1), ER membrane, EC 3.1.3.36
   H2O + 1-phosphatidyl-1D-myo-inositol 4,5-bisphosphate (1-18:0, 2-18:1) -> 2 H+ + phosphate + 1-phosphatidyl-1D-myo-inositol 4-phosphate (1-18:0, 2-18:1)  (endoplasmic reticulum membrane)
   Genes: INP54
   Evidence: PMID 22345606
   Note: model.S(1281,1888) curated (PR #222)

211. PI 4-P phosphatase (1-18:0, 2-18:1), ER membrane, EC 3.1.3.-
   H2O + 1-phosphatidyl-1D-myo-inositol 4-phosphate (1-18:0, 2-18:1) -> 2 H+ + phosphate + 1-phosphatidyl-1D-myo-inositol (1-18:0, 2-18:1)  (endoplasmic reticulum membrane)
   Genes: SAC1
   Evidence: PMID 22345606
   Note: model.S(1281,1840) curated (PR #222)

212. PI 4,5-P2 phosphatase (1-18:1, 2-18:1), ER membrane, EC 3.1.3.36
   H2O + 1-phosphatidyl-1D-myo-inositol 4,5-bisphosphate (1-18:1, 2-18:1) -> 2 H+ + phosphate + 1-phosphatidyl-1D-myo-inositol 4-phosphate (1-18:1, 2-18:1)  (endoplasmic reticulum membrane)
   Genes: INP54
   Evidence: PMID 22345606
   Note: model.S(1281,1889) curated (PR #222)

213. PI 4-P phosphatase (1-18:1, 2-18:1), ER membrane, EC 3.1.3.-
   H2O + 1-phosphatidyl-1D-myo-inositol 4-phosphate (1-18:1, 2-18:1) -> 2 H+ + phosphate + 1-phosphatidyl-1D-myo-inositol (1-18:1, 2-18:1)  (endoplasmic reticulum membrane)
   Genes: SAC1
   Evidence: PMID 22345606
   Note: model.S(1281,1841) curated (PR #222)

Subsystem: Inositol phosphate metabolism